AGORA2 Escherichia coli KTE189: Cell wall biosynthesis
Organism: Escherichia coli KTE189
40 reactions and 42 genes.

1. R07384
   CMP + 2 H+ + Plasmenylethanolamine ⇌ 1-Alkenyl-2-acylglycerol + CDP-ethanolamine(1-)  (cytosol)
   Genes: WP_000964134.1 or A13O_RS22375
   MetaNetX MNXR17268

2. Ethanolamine ammonia-lyase, EC 4.3.1.7
   Ethanolamine → Acetaldehyde + Ammonium  (cytosol)
   Genes: (A13O_RS06850 or WP_000769961.1) or (WP_000372316.1 or A13O_RS06855) or (WP_000423740.1 or A13O_RS13290)
   Rhea 15316; KEGG R00749; MetaNetX MNXR97968

3. Ethanolamine phosphorylase, EC 4.99.1.-
   Ethanolamine + phosphate → (2-Aminoethyl)phosphonate + Hydrogen peroxide  (cytosol)
   Genes: A13O_RS02190
   MetaNetX MNXR15609

4. glucosamine-1-phosphate N-acetyltransferase, EC 2.3.1.157
   Acetyl-CoA + D-Glucosamine 1-phosphate → N-Acetyl-D-glucosamine 1-phosphate + CoA + H+  (cytosol)
   Genes: 1181735.3.4277_5_4.peg
   MetaNetX MNXR2417

5. glutamine synthetase (uaaAgld), EC 6.3.1.2
   ATP + Ammonium + Undecaprenyl-diphospho-N-acetylmuramoyl-(N-acetylglucosamine)-L-alanyl-D-glutamyl-L-lysyl-D-alanyl-D-alanine → ADP + H+ + phosphate + Undecaprenyl-diphospho-N-acetylmuramoyl-(N-acetylglucosamine)-L-alanyl-D-glutaminyl-L-lysyl-D-alanyl-D-alanine  (cytosol)
   Genes: A13O_RS21160
   MetaNetX MNXR83019

6. 3-hydroxybutyryl-CoA dehydrogenase, EC 1.1.1.157
   3-hydroxyadipyl-CoA + NAD+ → 2 H+ + NADH + 3-Oxoadipyl-CoA  (cytosol)

7. Hexadecanoyl(palmitoyl)-glycerol-3-phosphate O-acyltransferase
   Glycerol 3-phosphate + fa6coa,Iso-C16:0 CoA Isohexadecanoyl-CoA ⇌ 1-hexadecanoyl-sn-glycerol 3-phosphate + CoA  (cytosol)
   Genes: (A13O_RS19995 or WP_001272796.1) or (A13O_RS03660 and A13O_RS13530)
   MetaNetX MNXR80496

8. phosphoglucosamine mutase, EC 5.4.2.10
   D-Glucosamine 1-phosphate ⇌ D-Glucosamine 6-phosphate  (cytosol)
   Genes: 1181735.3.3651_3.peg
   MetaNetX MNXR4183

9. Stearoyl-glycerol-3-phosphate O-acyltransferase
   Glycerol 3-phosphate + Stearoyl-CoA (n-C18:0CoA) → 1-octadecanoyl-sn-glycerol 3-phosphate + CoA  (cytosol)
   Genes: (A13O_RS19995 or WP_001272796.1) or (A13O_RS13530 and A13O_RS03660)
   MetaNetX MNXR92341

10. Tetradecanoyl-CoA(myristoyl)-glycerol-3-phosphate O-acyltransferase
   Glycerol 3-phosphate + Tetradecanoyl-CoA (n-C14:0CoA) ⇌ 1-tetradecanoyl-sn-glycerol 3-phosphate + CoA  (cytosol)
   Genes: (WP_001272796.1 or A13O_RS19995) or (A13O_RS03660 and A13O_RS13530)
   MetaNetX MNXR28660

11. dTDP-4-amino-4,6-dideoxy-D-glucose transaminase, EC 2.6.1.59
   dTDP-4-dehydro-6-deoxy-alpha-D-glucose(2-) + L-glutamate → 2-Oxoglutarate + dTDP-4-amino-4,6-dideoxy-D-galactose  (cytosol)
   Genes: A13O_RS21645
   MetaNetX MNXR76035

12. dTDP-4-amino-4,6-dideoxy-D-glucose acetyltransferase, EC 2.3.1.210
   Acetyl-CoA + dTDP-4-amino-4,6-dideoxy-D-galactose → CoA + dTDP-4-acetamido-4,6-dideoxy-D-galactose + H+  (cytosol)
   Genes: A13O_RS21650
   MetaNetX MNXR94268

13. DTDP-4-Dehydrorhamnose 3, 5-Epimerase, EC 5.1.3.13
   dTDP-4-dehydro-6-deoxy-alpha-D-glucose(2-) → dTDP-4-dehydro-6-deoxy-L-mannose(2-)  (cytosol)
   Genes: A13O_RS04340 or A13O_RS08755 or WP_001100788.1 or WP_001100778.1
   MetaNetX MNXR74752

14. myristoyl-lipoteichoic acid synthesis (n=24), linked, N-acetylglucosamine substituted, EC 2.7.8.-
   Myristoyllipoteichoic acid (n=24), linked, unsubstituted + 24 UDP-N-acetyl-alpha-D-glucosamine(2-) ⇌ 24 H+ + Myristoyllipoteichoic acid (n=24), linked, N-acetyl-D-glucosamine + 24 UDP  (cytosol)
   Genes: A13O_RS21680
   MetaNetX MNXR67455

15. palmitoyl-lipoteichoic acid synthesis (n=24), linked, N-acetylglucosamine substituted, EC 2.7.8.-
   Palmitoyllipoteichoic acid (n=24), linked, unsubstituted + 24 UDP-N-acetyl-alpha-D-glucosamine(2-) ⇌ 24 H+ + Palmitoyllipoteichoic acid (n=24), linked, N-acetyl-D-glucosamine + 24 UDP  (cytosol)
   Genes: A13O_RS21680
   MetaNetX MNXR67454

16. stearoyl-lipoteichoic acid synthesis (n=24), linked, N-acetylglucosamine substituted, EC 2.7.8.-
   Stearoyllipoteichoic acid (n=24), linked, unsubstituted + 24 UDP-N-acetyl-alpha-D-glucosamine(2-) ⇌ 24 H+ + Stearoyllipoteichoic acid (n=24), linked, N-acetyl-D-glucosamine + 24 UDP  (cytosol)
   Genes: A13O_RS21680
   MetaNetX MNXR67456

17. anteisopentadecanoyl-lipoteichoic acid synthesis (n=24), linked, N-acetylglucosamine substituted, EC 2.7.8.-
   Anteisopentadecanoyllipoteichoic acid (n=24), linked, unsubstituted + 24 UDP-N-acetyl-alpha-D-glucosamine(2-) ⇌ Anteisopentadecanoyllipoteichoic acid (n=24), linked, N-acetyl-D-glucosamine + 24 H+ + 24 UDP  (cytosol)
   Genes: A13O_RS21680
   MetaNetX MNXR67461

18. anteisoheptadecanoyl-lipoteichoic acid synthesis (n=24), linked, N-acetylglucosamine substituted, EC 2.7.8.-
   Anteisoheptadecanoyllipoteichoic acid (n=24), linked, unsubstituted + 24 UDP-N-acetyl-alpha-D-glucosamine(2-) ⇌ Anteisoheptadecanoyllipoteichoic acid (n=24), linked, N-acetyl-D-glucosamine + 24 H+ + 24 UDP  (cytosol)
   Genes: A13O_RS21680
   MetaNetX MNXR67458

19. isotetradecanoyl-lipoteichoic acid synthesis (n=24), linked, N-acetylglucosamine substituted, EC 2.7.8.-
   Isotetradecanoyllipoteichoic acid (n=24), linked, unsubstituted + 24 UDP-N-acetyl-alpha-D-glucosamine(2-) ⇌ 24 H+ + Isotetradecanoyllipoteichoic acid (n=24), linked, N-acetyl-D-glucosamine + 24 UDP  (cytosol)
   Genes: A13O_RS21680
   MetaNetX MNXR67459

20. isopentadecanoyl-lipoteichoic acid synthesis (n=24), linked, N-acetylglucosamine substituted, EC 2.7.8.-
   Isopentadecanoyllipoteichoic acid (n=24), linked, unsubstituted + 24 UDP-N-acetyl-alpha-D-glucosamine(2-) ⇌ 24 H+ + Isopentadecanoyllipoteichoic acid (n=24), linked, N-acetyl-D-glucosamine + 24 UDP  (cytosol)
   Genes: A13O_RS21680
   MetaNetX MNXR67460

21. isohexadecanoyl-lipoteichoic acid synthesis (n=24), linked, N-acetylglucosamine substituted, EC 2.7.8.-
   Isohexadecanoyllipoteichoic acid (n=24), linked, unsubstituted + 24 UDP-N-acetyl-alpha-D-glucosamine(2-) ⇌ 24 H+ + Isohexadecanoyllipoteichoic acid (n=24), linked, N-acetyl-D-glucosamine + 24 UDP  (cytosol)
   Genes: A13O_RS21680
   MetaNetX MNXR67462

22. isoheptadecanoyl-lipoteichoic acid synthesis (n=24), linked, N-acetylglucosamine substituted, EC 2.7.8.-
   Isoheptadecanoyllipoteichoic acid (n=24), linked, unsubstituted + 24 UDP-N-acetyl-alpha-D-glucosamine(2-) ⇌ 24 H+ + Isoheptadecanoyllipoteichoic acid (n=24), linked, N-acetyl-D-glucosamine + 24 UDP  (cytosol)
   Genes: A13O_RS21680
   MetaNetX MNXR67457

23. teichuronic acid n=45 unlinked GalNAc-GlcA repeated
   45 UDP-N-acetyl-D-galactosamine(2-) + 45 UDP-D-glucuronate ⇌ 45 H+ + teichuronic acid (GlcA + GalNac, 45 repeating unit) + 45 UDP + 45 UMP  (cytosol)
   Genes: A13O_RS08760 and unknown genes
   MetaNetX MNXR67395

24. UDP-N-acetylenolpyruvoylglucosamine reductase, EC 1.1.1.158
   H+ + NADPH + UDP-N-acetyl-3-O-(1-carboxyvinyl)-D-glucosamine → NADP+ + UDP-N-acetylmuramate  (cytosol)
   Genes: A13O_RS20365 or WP_001016654.1
   MetaNetX MNXR55988

25. UDP-N-acetylmuramoyl-L-alanine synthetase, EC 6.3.2.8
   L-alanine + ATP + UDP-N-acetylmuramate → ADP + H+ + phosphate + UDP-N-acetylmuramoyl-L-alanine  (cytosol)
   Genes: A13O_RS22355 or (WP_000919226.1 or WP_000030923.1)
   MetaNetX MNXR55986

26. UDP-N-acetylmuramoyl-L-alanyl-D-glutamate synthetase, EC 6.3.2.9
   ATP + D-Glutamate + UDP-N-acetylmuramoyl-L-alanine → ADP + H+ + phosphate + UDP-N-acetylmuramoyl-L-alanyl-D-glutamate  (cytosol)
   Genes: A13O_RS22370
   MetaNetX MNXR5205

27. UDP-N-acetylmuramoyl-L-alanyl-D-glutamate:L-lysine ligase
   ATP + L-lysine + UDP-N-acetylmuramoyl-L-alanyl-D-glutamate ⇌ ADP + H+ + phosphate + UDP-N-acetylmuramoyl-L-alanyl-alpha-D-glutamyl-L-lysine  (cytosol)
   Genes: A13O_RS04740 or WP_001298273.1

28. UDP-N-acetylmuramoyl-L-alanyl-D-glutamyl-meso-2,6-diaminopimelate synthetase, EC 6.3.2.13
   meso-2,6-Diaminoheptanedioate + ATP + UDP-N-acetylmuramoyl-L-alanyl-D-glutamate → ADP + H+ + phosphate + UDP-N-acetylmuramoyl-L-alanyl-D-gamma-glutamyl-meso-2,6-diaminopimelate  (cytosol)
   Genes: A13O_RS22385
   MetaNetX MNXR5186

29. UDP-N-acetylmuramoyl-L-alanyl-D-glutamyl-meso-2,6-diaminopimeloyl-D-alanyl-D-alanine synthetase, EC 6.3.2.15
   D-Alanyl-D-alanine + ATP + UDP-N-acetylmuramoyl-L-alanyl-D-gamma-glutamyl-meso-2,6-diaminopimelate → ADP + H+ + phosphate + UDP-N-acetylmuramoyl-L-alanyl-D-glutamyl-meso-2,6-diaminopimeloyl-D-alanyl-D-alanine  (cytosol)
   MetaNetX MNXR5251

30. phospho-N-acetylmuramoyl-pentapeptide-transferase (meso-2,6-diaminopimelate), EC 2.7.8.13
   Undecaprenyl phosphate + UDP-N-acetylmuramoyl-L-alanyl-D-glutamyl-meso-2,6-diaminopimeloyl-D-alanyl-D-alanine → Undecaprenyl-diphospho-N-acetylmuramoyl-L-alanyl-D-glutamyl-meso-2,6-diaminopimeloyl-D-alanyl-D-alanine + UMP  (cytosol)
   Genes: A13O_RS22375 or WP_000964134.1
   MetaNetX MNXR4101

31. UDP-N-acetylglucosamine-N-acetylmuramyl-(pentapeptide)pyrophosphoryl-undecaprenol N-acetylglucosamine transferase, EC 2.4.1.227
   UDP-N-acetyl-alpha-D-glucosamine(2-) + Undecaprenyl-diphospho-N-acetylmuramoyl-L-alanyl-D-glutamyl-meso-2,6-diaminopimeloyl-D-alanyl-D-alanine → H+ + Undecaprenyl-diphospho-N-acetylmuramoyl-(N-acetylglucosamine)-L-ala-D-glu-meso-2,6-diaminopimeloyl-D-ala-D-ala + UDP  (cytosol)
   Genes: A13O_RS22360 or WP_000016564.1
   MetaNetX MNXR55985

32. glutamine synthetase (uaagmda), EC 6.3.1.2
   ATP + Ammonium + Undecaprenyl-diphospho-N-acetylmuramoyl-(N-acetylglucosamine)-L-ala-D-glu-meso-2,6-diaminopimeloyl-D-ala-D-ala → ADP + H+ + phosphate + Undecaprenyl-diphospho-N-acetylmuramoyl-(N-acetylglucosamine)-L-alanyl-D-glutaminyl-meso-2,6-diaminopimeloyl-D-alanyl-D-alanine  (cytosol)
   Genes: A13O_RS21160
   MetaNetX MNXR83021

33. Peptidoglycan subunit synthesis
   Peptidoglycan polymer (n-1 subunits) + H+ + Undecaprenyl-diphospho-N-acetylmuramoyl-(N-acetylglucosamine)-L-ala-D-glu-meso-2,6-diaminopimeloyl-D-ala-D-ala → Peptidoglycan polymer (n subunits) + CO2 + Undecaprenyl diphosphate  (cytosol)
   Genes: A13O_RS22050 or A13O_RS02080
   MetaNetX MNXR67415

34. undecaprenyl-diphosphatase, EC 3.6.1.27
   H2O + Undecaprenyl diphosphate → H+ + phosphate + Undecaprenyl phosphate  (cytosol)
   Genes: WP_000892317.1 or A13O_RS03670 or WP_001305111.1
   MetaNetX MNXR55989

35. UDP-N-acetylglucosamine:undecaprenylphosphate N-acetylglucosamine -1-phosphate transferase, EC 2.7.8.33
   UDP-N-acetyl-alpha-D-glucosamine(2-) + Undecaprenyl phosphate → UMP + Undecaprenyl diphospho N-acetyl-glucosamine  (cytosol)
   Genes: A13O_RS21680
   MetaNetX MNXR81467

36. phospho-N-acetylmuramoyl-pentapeptide-transferase (gamma-glutamate), EC 2.7.8.13
   UDP-N-acetylmuramoyl-L-alanyl-gamma-D-glutamyl-L-lysyl-D-alanyl-D-alanine + Undecaprenyl phosphate → Undecaprenyl-diphospho-N-acetylmuramoyl-L-alanyl-gamma-D-glutamyl-L-lysyl-D-alanyl-D-alanine + UMP  (cytosol)
   Genes: WP_000964134.1 or A13O_RS22375
   MetaNetX MNXR55822

37. UDP-N-acetylglucosamine-N-acetylmuramyl-(pentapeptide)pyrophosphoryl-undecaprenol N-acetylglucosamine transferase, EC 2.4.1.227
   Undecaprenyl-diphospho-N-acetylmuramoyl-L-alanyl-gamma-D-glutamyl-L-lysyl-D-alanyl-D-alanine + UDP-N-acetyl-alpha-D-glucosamine(2-) → H+ + Undecaprenyl-diphospho-N-acetylmuramoyl-(N-acetylglucosamine)-L-alanyl-gamma-D-glutamyl-L-lysyl-D-alanyl-D-alanine + UDP  (cytosol)
   Genes: WP_000016564.1 or A13O_RS22360
   MetaNetX MNXR55984

38. glutamine synthetase (uaaGgla), EC 6.3.1.2
   ATP + Ammonium + Undecaprenyl-diphospho-N-acetylmuramoyl-(N-acetylglucosamine)-L-alanyl-gamma-D-glutamyl-L-lysyl-D-alanyl-D-alanine → ADP + H+ + phosphate + Undecaprenyl-diphospho-N-acetylmuramoyl-(N-acetylglucosamine)-L-alanyl-D-isoglutaminyl-L-lysyl-D-alanyl-D-alanine  (cytosol)
   Genes: A13O_RS21160
   MetaNetX MNXR83020

39. Undecaprenyl diphosphate synthase, EC 2.5.1.31
   Farnesyl diphosphate + 8 Isopentenyl diphosphate → 8 Diphosphate + Undecaprenyl diphosphate  (cytosol)
   Genes: A13O_RS21935
   MetaNetX MNXR55990

40. URFGTT, EC 2.1.1.-
   2-Octaprenyl-6-methoxy-1,4-benzoquinone + S-Adenosyl-L-methionine → 2-Octaprenyl-3-methyl-6-methoxy-1,4-benzoquinone + S-Adenosyl-L-homocysteine + H+  (cytosol)
   Genes: 1181735.3.4394_13.peg
   MetaNetX MNXR56039

Genes: A13O_RS21680, A13O_RS04740, WP_001298273.1, WP_000964134.1, A13O_RS22375, A13O_RS06850, WP_000769961.1, WP_000372316.1, A13O_RS06855, WP_000423740.1, A13O_RS13290, A13O_RS02190, 1181735.3.4277_5_4.peg, A13O_RS21160, A13O_RS19995, WP_001272796.1, A13O_RS03660, A13O_RS13530, A13O_RS22050, A13O_RS02080, 1181735.3.3651_3.peg, A13O_RS21650, A13O_RS21645, A13O_RS04340, A13O_RS08755, WP_001100788.1, WP_001100778.1, A13O_RS08760, A13O_RS22385, WP_000016564.1, A13O_RS22360, A13O_RS22370, A13O_RS22355, WP_000919226.1, WP_000030923.1, A13O_RS20365, WP_001016654.1, WP_000892317.1, A13O_RS03670, WP_001305111.1, A13O_RS21935, 1181735.3.4394_13.peg